AGORA2 Staphylococcus aureus LVP2: Thiamine metabolism
Organism: Staphylococcus aureus LVP2
12 reactions and 9 genes.

reaction | equation | compartment | EC | gene rule | PMID
4-amino-5-hydroxymethyl-2-methylpyrimidine synthetase | 5-amino-1-(5-phospho-D-ribosyl)imidazole + H2O => 4-Amino-5-hydroxymethyl-2-methylpyrimidine + glycolaldehyde + 0.5 O2 + phosphate | cytosol | - | - | -
hydroxymethylpyrimidine kinase (ATP) | 4-Amino-5-hydroxymethyl-2-methylpyrimidine + ATP => 4-Amino-2-methyl-5-phosphomethylpyrimidine + ADP + H+ | cytosol | 2.7.1.49 | G349_RS0102735 | -
phosphomethylpyrimidine kinase | 4-Amino-2-methyl-5-phosphomethylpyrimidine + ATP => 2-Methyl-4-amino-5-hydroxymethylpyrimidine diphosphate + ADP | cytosol | 2.7.4.7 | 1278072.4.502_18.peg | -
thiamine-phosphate diphosphorylase | 2-Methyl-4-amino-5-hydroxymethylpyrimidine diphosphate + 4-Methyl-5-(2-phosphoethyl)-thiazole + H+ => Diphosphate + Thiamin monophosphate | cytosol | 2.5.1.3 | G349_RS0102745 | -
Thiamin Phosphatase | H2O + Thiamin monophosphate => phosphate + Thiamin | cytosol | 3.1.3.1, 3.1.3.100, 3.1.3.2 | - | -
Thiamin Pyrophosphokinase (Ec 2.7.6.2) | ATP + Thiamin => AMP + H+ + Thiamine diphosphate | cytosol | 2.7.6.2 | G349_RS0109680 | -
thiaminase | H2O + Thiamin => 4-Amino-5-hydroxymethyl-2-methylpyrimidine + 4-Methyl-5-(2-hydroxyethyl)-thiazole + H+ | cytosol | 3.5.99.2 | G349_RS0102730 | -
hydroxyethylthiazole kinase | 4-Methyl-5-(2-hydroxyethyl)-thiazole + ATP => 4-Methyl-5-(2-phosphoethyl)-thiazole + ADP + H+ | cytosol | 2.7.1.50 | G349_RS0102740 | -
Thiamine-phosphate diphosphorylase | 2-Methyl-4-amino-5-hydroxymethylpyrimidine diphosphate + 4-Methyl-5-[2-(phosphonooxy)ethyl]-1,3-thiazole-2-carboxylate + 2 H+ <=> CO2 + Diphosphate + Thiamin monophosphate | cytosol | - | 1278072.4.504_5.peg | -
4-amino-2-methyl-5-phosphomethylpyrimidine synthetase | 5-amino-1-(5-phospho-D-ribosyl)imidazole + H2O + NAD+ => 4-Amino-2-methyl-5-phosphomethylpyrimidine + 2 Formate + 3 H+ + NADH | cytosol | - | - | -
tRNA uracil 4-sulfurtransferase | Adenylyl-[ThiS protein] + S-sulfanylcysteine-[IscS protein] + NADPH <=> AMP + HS-[IscS protein] + NADP+ + Thiocarboxy-[ThiS protein] | cytosol | - | 1278072.4.424_21.peg | -
thiazole phosphate synthesis | ATP + L-cysteine + 1-deoxy-D-xylulose 5-phosphate + L-tyrosine => 4-Hydroxy-benzyl alcohol + 4-Methyl-5-(2-phosphoethyl)-thiazole + L-alanine + AMP + CO2 + H2O + H+ + Diphosphate | cytosol | - | unknown gene and G349_RS0101715 and unknown genes | -